Reactions with no subsystem in an organism or community that the file does not name (part 3 of 4)
Subsystem of allOutput (diCenzo-GC/Rhizobium_review_article), a genome-scale metabolic model of an organism or community that the file does not name. It holds 245 reactions and 227 genes.

121. Phosphatidylglycerol synthase (C32:0) (rxnPG11)
   Glycerol-3-phosphate + CDP-1 2-palmitic-sn-glycerol-3-phosphate ⇌ CMP + Phosphatidylglycerophosphate-1 2-palmitic  (cytosol)
   Genes: smc00601
   Note: PROTEIN_ASSOCIATION:PgsA;KEGG_RID:R01801;PROTEIN_CLASS:2.7.8.5;SUPPORT_LEVEL:Experimental;REFERENCES:This study

122. Phosphatidylglycerol phosphatase (C32:0) (rxnPG12)
   H2O + Phosphatidylglycerophosphate-1 2-palmitic → Phosphate + H+ + Phosphatidylglycerol-1 2-palmitic-2-palmitic  (cytosol)
   Genes: smc04406 or UnknownC
   Note: PROTEIN_ASSOCIATION:(Smc04406 or UnknownC);KEGG_RID:R02029;PROTEIN_CLASS:3.1.3.27;SUPPORT_LEVEL:Predicted;REFERENCES:;The enzyme catalyzing this reaction has not been identified in S. meliloti.  Smc04406 shows some similarity to these enzymes and is therefore a candidate, but this has not been tested.  Additionally, its deletion does not appear lethal (TnSeq), suggesting another enzyme has this activity as well (or in place of).

123. Diacylglycerol kinase (32:0) (rxnSL3)
   ATP + 1 2-palmitic-sn-glycerol ⇌ ADP + 1 2-palmitic-sn-glycerol-3-phosphate  (cytosol)
   Genes: smc04213
   Note: PROTEIN_ASSOCIATION:DgkA;KEGG_RID:R02240;PROTEIN_CLASS:2.7.1.107;SUPPORT_LEVEL:Experimental but incomplete;REFERENCES:Miller et al 1992;Experimental data is consistent with DgkA catalyzing the annotated function.  However, it is not know whether this is the only enzyme in the S. meliloti proteome capable of performing this reaction.

124. C18:1-SN-glycerol-3-phosphate acetyltransferase (C16:0) (rxnPG23)
   1-palmitic-sn-glycerol-3-phosphate + cis-vaccenoyl-ACP → ACP + 1-palmitic-2-cis-vaccenoyl-sn-glycerol-3-phosphate  (cytosol)
   Genes: smc02490 or smc02158
   Note: PROTEIN_ASSOCIATION:(Smc02490 or Smc02158);KEGG_RID:R02241;PROTEIN_CLASS:2.3.1.51;SUPPORT_LEVEL:Predicted;REFERENCES:;Previous work (Basconcillo et al 2009) indicated that a plsC mutant did not impair the addition of C18 fatty acids, suggesting another enzyme(s) must fulfill this reaction.  The indicated enzymes are possible candidates, and PlsC could also potentially play a role as well.

125. Phosphatidate cytidylyltransferase (C34:1 2) (rxnPG24)
   CTP + 1-palmitic-2-cis-vaccenoyl-sn-glycerol-3-phosphate ⇌ PPi + CDP-1-palmitic-2-cis-vaccenoyl-sn-glycerol-3-phosphate  (cytosol)
   Genes: smc02096
   Note: PROTEIN_ASSOCIATION:CdsA;KEGG_RID:R01799;PROTEIN_CLASS:2.7.7.41;SUPPORT_LEVEL:Experimental;REFERENCES:This study

126. Phosphatidylglycerol synthase (C34:1 2) (rxnPG25)
   Glycerol-3-phosphate + CDP-1-palmitic-2-cis-vaccenoyl-sn-glycerol-3-phosphate ⇌ CMP + Phosphatidylglycerophosphate-1-palmitic-2-cis-vaccenoyl  (cytosol)
   Genes: smc00601
   Note: PROTEIN_ASSOCIATION:PgsA;KEGG_RID:R01801;PROTEIN_CLASS:2.7.8.5;SUPPORT_LEVEL:Experimental;REFERENCES:This study

127. Phosphatidylglycerol phosphatase (C34:1 2) (rxnPG26)
   H2O + Phosphatidylglycerophosphate-1-palmitic-2-cis-vaccenoyl → Phosphate + H+ + Phosphatidylglycerol-1-palmitic-2-cis-vaccenoyl  (cytosol)
   Genes: smc04406 or UnknownC
   Note: PROTEIN_ASSOCIATION:(Smc04406 or UnknownC);KEGG_RID:R02029;PROTEIN_CLASS:3.1.3.27;SUPPORT_LEVEL:Predicted;REFERENCES:;The enzyme catalyzing this reaction has not been identified in S. meliloti.  Smc04406 shows some similarity to these enzymes and is therefore a candidate, but this has not been tested.  Additionally, its deletion does not appear lethal (TnSeq), suggesting another enzyme has this activity as well (or in place of).

128. Diacylglycerol kinase (34:1 2) (rxnSL9)
   ATP + 1-palmitic-2-cis-vaccenoyl ⇌ ADP + 1-palmitic-2-cis-vaccenoyl-sn-glycerol-3-phosphate  (cytosol)
   Genes: smc04213
   Note: PROTEIN_ASSOCIATION:DgkA;KEGG_RID:R02240;PROTEIN_CLASS:2.7.1.107;SUPPORT_LEVEL:Experimental but incomplete;REFERENCES:Miller et al 1992;Experimental data is consistent with DgkA catalyzing the annotated function.  However, it is not know whether this is the only enzyme in the S. meliloti proteome capable of performing this reaction.

129. C18:1-SN-glycerol-3-phosphate acetyltransferase (C16:0) (rxnSL14)
   1-palmitic-sn-glycerol-3-phosphate + cis-vaccenoyl-ACP → ACP + 1-palmitic-2-cis-vaccenoyl-sn-glycerol-3-phosphate  (cytosol)
   Genes: smc00714
   Note: PROTEIN_ASSOCIATION:PlsC;KEGG_RID:R02241;PROTEIN_CLASS:2.3.1.51;SUPPORT_LEVEL:Experimental;REFERENCES:Basconcillo et al 2009b

130. Diacylglycerol kinase (35:2) (rxnSL15)
   ATP + 1-palmitic-2-cis-vaccenoyl-sn-glycerol ⇌ ADP + 1-palmitic-2-cis-vaccenoyl-sn-glycerol-3-phosphate  (cytosol)
   Genes: smc04213
   Note: PROTEIN_ASSOCIATION:DgkA;KEGG_RID:R02240;PROTEIN_CLASS:2.7.1.107;SUPPORT_LEVEL:Experimental but incomplete;REFERENCES:Miller et al 1992;Experimental data is consistent with DgkA catalyzing the annotated function.  However, it is not know whether this is the only enzyme in the S. meliloti proteome capable of performing this reaction.

131. C16:1-SN-glycerol-3-phosphate acetyltransferase reaction 2 (rxnPG2)
   Glycerol-3-phosphate + palmitoleoyl-phosphate → Phosphate + 1-palmitoleoyl-sn-glycerol-3-phosphate  (cytosol)
   Genes: smc01362
   Note: PROTEIN_ASSOCIATION:PlsY;KEGG_RID:R00851;PROTEIN_CLASS:2.3.1.15;SUPPORT_LEVEL:Experimental;REFERENCES:This study;The smc01362 gene is annotated as encoding a hypothetical transmembrane protein.  However, its product shows similarity to PlsY proteins and it appeared essential in this TnSeq data.  Therefore, we have annotated this gene as plsY.

132. C16:0-SN-glycerol-3-phosphate acetyltransferase (C16:1) (rxnPG3)
   hexadecanoyl-acp + 1-palmitoleoyl-sn-glycerol-3-phosphate → ACP + 1-palmitoleoyl-2-palmitic-sn-glycerol-3-phosphate  (cytosol)
   Genes: smc00714
   Note: PROTEIN_ASSOCIATION:PlsC;KEGG_RID:R02241;PROTEIN_CLASS:2.3.1.51;SUPPORT_LEVEL:Experimental;REFERENCES:Basconcillo et al 2009b; This study;Mutations of plsC result in a slow growth phenotype with some cell lysis in liquid cultures (Basconcillo et al 2009).  However, in this TnSeq data, mutations of plsC appeared less severe in the strain lacking pSymA and pSymB, likely because these strains already show a slow growth phenotype.

133. Phosphatidate cytidylyltransferase (C32:1) (rxnPG4)
   CTP + 1-palmitoleoyl-2-palmitic-sn-glycerol-3-phosphate ⇌ PPi + CDP-1-palmitoleoyl-2-palmitic-sn-glycerol-3-phosphate  (cytosol)
   Genes: smc02096
   Note: PROTEIN_ASSOCIATION:CdsA;KEGG_RID:R01799;PROTEIN_CLASS:2.7.7.41;SUPPORT_LEVEL:Experimental;REFERENCES:This study

134. Phosphatidylglycerol synthase (C32:1) (rxnPG5)
   Glycerol-3-phosphate + CDP-1-palmitoleoyl-2-palmitic-sn-glycerol-3-phosphate ⇌ CMP + Phosphatidylglycerophosphate-1-palmitoleoyl-2-palmitic  (cytosol)
   Genes: smc00601
   Note: PROTEIN_ASSOCIATION:PgsA;KEGG_RID:R01801;PROTEIN_CLASS:2.7.8.5;SUPPORT_LEVEL:Experimental;REFERENCES:This study

135. Phosphatidylglycerol phosphatase (C32:1) (rxnPG6)
   H2O + Phosphatidylglycerophosphate-1-palmitoleoyl-2-palmitic → Phosphate + H+ + Phosphatidylglycerol-1-palmitoleoyl-2-palmitic  (cytosol)
   Genes: smc04406 or UnknownC
   Note: PROTEIN_ASSOCIATION:(Smc04406 or UnknownC);KEGG_RID:R02029;PROTEIN_CLASS:3.1.3.27;SUPPORT_LEVEL:Predicted;REFERENCES:;The enzyme catalyzing this reaction has not been identified in S. meliloti.  Smc04406 shows some similarity to these enzymes and is therefore a candidate, but this has not been tested.  Additionally, its deletion does not appear lethal (TnSeq), suggesting another enzyme has this activity as well (or in place of).

136. Diacylglycerol kinase (32:1) (rxnSL1)
   ATP + 1-palmitoleoyl-2-palmitic-sn-glycerol ⇌ ADP + 1-palmitoleoyl-2-palmitic-sn-glycerol-3-phosphate  (cytosol)
   Genes: smc04213
   Note: PROTEIN_ASSOCIATION:DgkA;KEGG_RID:R02240;PROTEIN_CLASS:2.7.1.107;SUPPORT_LEVEL:Experimental but incomplete;REFERENCES:Miller et al 1992;Experimental data is consistent with DgkA having the annotated function.  However, it is not know whether this is the only enzyme in the S. meliloti proteome capable of performing this reaction.

137. 3-oxo-cis-delta-7-tetradecenoyl-ACP dehydrogenase (rxnUS6)
   NADP + (3R)-3-hydroxy-cis-delta-7-tetradecenoyl-ACP ⇌ NADPH + H+ + 3-oxo-cis-delta-7-tetradecenoyl-ACP  (cytosol)
   Genes: smc00572
   Note: PROTEIN_ASSOCIATION:FabG;KEGG_RID:R02767;PROTEIN_CLASS:1.1.1.100;SUPPORT_LEVEL:Experimental;REFERENCES:Mao et al 2016; This study

138. 3-oxooctadecanoyl-ACP dehydrogenase (rxn05461), EC 1.1.1.0
   NADPH + H+ + 3-Oxooctodecanoyl-ACP ⇌ NADP + 3-Hydroxyoctodecanoyl-ACP  (cytosol)
   Genes: smc00572
   Note: PROTEIN_ASSOCIATION:FabG;KEGG_RID:R02767;PROTEIN_CLASS:1.1.1.100;SUPPORT_LEVEL:Experimental;REFERENCES:Mao et al 2016; This study

139. (R)-3-hydroxy-octadecanoyl-ACP dehydratase (rxn05462), EC 4.2.1.0
   3-Hydroxyoctodecanoyl-ACP ⇌ H2O + trans-Octodec-2-enoyl-ACP  (cytosol)
   Genes: smc02092 or smc00328
   Note: PROTEIN_ASSOCIATION:(FabZ or FabA);KEGG_RID:R10208;PROTEIN_CLASS:4.2.1.59;SUPPORT_LEVEL:Experimental but incomplete;REFERENCES:This study;Both FabZ and FabA were added to this reaction based on the differences in affinities for the substrate of the E. coli proteins (Heath and Rock 1996), but this may not be the case in S. meliloti.

140. trans-Octadec-2-enoyl-ACP reductase (rxn05464), EC 1.3.1.0
   NADH + H+ + trans-Octodec-2-enoyl-ACP → NAD + Octadecanoyl-ACP  (cytosol)
   Genes: smc00326
   Note: PROTEIN_ASSOCIATION:FabI2;KEGG_RID:R01403;PROTEIN_CLASS:1.3.1.9;SUPPORT_LEVEL:Experimental but incomplete;REFERENCES:Cowie et al; This study;There are two fabI genes in S. meliloti, and in this TnSeq data, both appeared essential suggesting they likely have separate functions.  As fabI2 is located next to fabB and fabA, we predict that FabI2 functions as the general enzyme associated with this reaction, while FabI1 is involved in very long chain fatty acid biosynthesis.

141. beta-keto-cis-delta-5-dodecanoyl-ACP synthase (rxnUS1)
   H+ + Malonyl-acyl-carrierprotein- + cis-3-Decenoyl-[acyl-carrier protein] → CO2 + ACP + (5Z)-3-oxo-docec-5-enoyl-ACP  (cytosol)
   Genes: smc00327
   Note: PROTEIN_ASSOCIATION:FabB;KEGG_RID:R04963;PROTEIN_CLASS:2.3.1.41;SUPPORT_LEVEL:Experimental but incomplete;REFERENCES:This study;FabF and FabB are annotated as catalyzing the same reaction, but both were essential in this TnSeq data.  Therefore they presumably have distinct, but likely overlapping, substrate specificity.  Therefore, in most cases the reactions are annotated as FabF or FabB since it has not been studies in S. meliloti the substrate specificies of these enzymes.  There are only two reactions where we have put just FabF just FabB, and these are based on the substrate specificities

142. 3-oxo-cis-delta-5-dodecenoyl-ACP dehydrogenase (rxnUS2)
   NADP + (3R 5Z)-3-hydroxy-dodec-5-enoyl-ACP ⇌ NADPH + H+ + (5Z)-3-oxo-docec-5-enoyl-ACP  (cytosol)
   Genes: smc00572
   Note: PROTEIN_ASSOCIATION:FabG;KEGG_RID:R02767;PROTEIN_CLASS:1.1.1.100;SUPPORT_LEVEL:Experimental;REFERENCES:Mao et al 2016; This study

143. 3-hydroxy-cis-delta-5-dodecenoyl-ACP dehydratase (rxnUS3)
   (3R 5Z)-3-hydroxy-dodec-5-enoyl-ACP ⇌ H2O + (3E 5Z)-dodeca-3 5-dienoyl-ACP  (cytosol)
   Genes: smc02092
   Note: PROTEIN_ASSOCIATION:FabZ;KEGG_RID:R10208;PROTEIN_CLASS:4.2.1.59;SUPPORT_LEVEL:Experimental but incomplete;REFERENCES:This study;Ony FabZ is added to the reactions for unsaturated fatty acid biosynthesis based on the work in E. coli (Heath and Rock 1996).

144. cis-delta-5-dodecenoyl-ACP reductase (rxnUS4)
   NADH + H+ + (3E 5Z)-dodeca-3 5-dienoyl-ACP → NAD + (5Z)-dodec-5-enoyl-ACP  (cytosol)
   Genes: smc00326
   Note: PROTEIN_ASSOCIATION:FabI2;KEGG_RID:R01403;PROTEIN_CLASS:1.3.1.9;SUPPORT_LEVEL:Experimental but incomplete;REFERENCES:Cowie et al; This study;There are two fabI genes in S. meliloti, and in this TnSeq data, both appeared essential suggesting they likely have separate functions.  As fabI2 is located next to fabB and fabA, we predict that FabI2 functions as the general enzyme associated with this reaction, while FabI1 is involved in very long chain fatty acid biosynthesis.

145. 3-oxo-cis-delta-7-tetradecenoyl-ACP dehydratase (rxnUS7)
   (3R)-3-hydroxy-cis-delta-7-tetradecenoyl-ACP ⇌ H2O + trans-delta-3-cis-delta-7-tetradecenoyl-ACP  (cytosol)
   Genes: smc02092
   Note: PROTEIN_ASSOCIATION:FabZ;KEGG_RID:R10208;PROTEIN_CLASS:4.2.1.59;SUPPORT_LEVEL:Experimental but incomplete;REFERENCES:This study;Ony FabZ is added to the reactions for unsaturated fatty acid biosynthesis based on the work in E. coli ((Heath and Rock 1996).

146. cis-delta-7-tetradecenoyl-ACP reductase (rxnUS8)
   NADH + H+ + trans-delta-3-cis-delta-7-tetradecenoyl-ACP → NAD + cis-delta-7-tetradecenoyl-ACP  (cytosol)
   Genes: smc00326
   Note: PROTEIN_ASSOCIATION:FabI2;KEGG_RID:R01403;PROTEIN_CLASS:1.3.1.9;SUPPORT_LEVEL:Experimental but incomplete;REFERENCES:Cowie et al; This study;There are two fabI genes in S. meliloti, and in this TnSeq data, both appeared essential suggesting they likely have separate functions.  As fabI2 is located next to fabB and fabA, we predict that FabI2 functions as the general enzyme associated with this reaction, while FabI1 is involved in very long chain fatty acid biosynthesis.

147. 3-oxo-cis-delta-9-hexadecenoyl-ACP synthase (rxnUS9)
   H+ + Malonyl-acyl-carrierprotein- + cis-delta-7-tetradecenoyl-ACP → CO2 + ACP + 3-oxo-cis-delta-9-hexadecenoyl-ACP  (cytosol)
   Genes: smc00574 and smc00327
   Note: PROTEIN_ASSOCIATION:(FabF or FabB);KEGG_RID:R04968;PROTEIN_CLASS:2.3.1.179 and 2.3.1.41;SUPPORT_LEVEL:Experimental but incomplete;REFERENCES:This study;FabF and FabB are annotated as catalyzing the same reaction, but both were essential in this TnSeq data.  Therefore they presumably have distinct, but likely overlapping, substrate specificity.  Therefore, in most cases the reactions are annotated as FabF or FabB since it has not been studies in S. meliloti the substrate specificies of these enzymes.  There are only two reactions where we have put just FabF just FabB, and these are based on the

148. 3-oxo-cis-delta-9-hexadecenoyl-ACP dehydrogenase (rxnUS10)
   NADP + (3R)-3-hydroxy-cis-delta-9-hexadecenoyl-ACP ⇌ NADPH + H+ + 3-oxo-cis-delta-9-hexadecenoyl-ACP  (cytosol)
   Genes: smc00572
   Note: PROTEIN_ASSOCIATION:FabG;KEGG_RID:R02767;PROTEIN_CLASS:1.1.1.100;SUPPORT_LEVEL:Experimental;REFERENCES:Mao et al 2016; This study

149. 3-hydroxy-cis-delta-9-hexadecenoyl-ACP dehydratase (rxnUS11)
   (3R)-3-hydroxy-cis-delta-9-hexadecenoyl-ACP ⇌ H2O + trans-delta-3-cis-delta-9-hexadecenoyl-ACP  (cytosol)
   Genes: smc02092
   Note: PROTEIN_ASSOCIATION:FabZ;KEGG_RID:R10208;PROTEIN_CLASS:4.2.1.59;SUPPORT_LEVEL:Experimental but incomplete;REFERENCES:This study;Ony FabZ is added to the reactions for unsaturated fatty acid biosynthesis based on the work in E. coli ((Heath and Rock 1996).

150. palmitoleoyl-ACP reductase (rxnUS12)
   NADH + H+ + trans-delta-3-cis-delta-9-hexadecenoyl-ACP → NAD + palmitoleoyl-ACP  (cytosol)
   Genes: smc00326
   Note: PROTEIN_ASSOCIATION:FabI2;KEGG_RID:R01403;PROTEIN_CLASS:1.3.1.9;SUPPORT_LEVEL:Experimental but incomplete;REFERENCES:Cowie et al; This study;There are two fabI genes in S. meliloti, and in this TnSeq data, both appeared essential suggesting they likely have separate functions.  As fabI2 is located next to fabB and fabA, we predict that FabI2 functions as the general enzyme associated with this reaction, while FabI1 is involved in very long chain fatty acid biosynthesis.

151. 3-oxo-cis-vaccenoyl-ACP synthase (rxnUS13)
   H+ + Malonyl-acyl-carrierprotein- + palmitoleoyl-ACP → CO2 + ACP + 3-oxo-cis-vacc-11-enoyl-ACP  (cytosol)
   Genes: smc00574
   Note: PROTEIN_ASSOCIATION:FabF;KEGG_RID:R02768;PROTEIN_CLASS:2.3.1.179;SUPPORT_LEVEL:Experimental but incomplete;REFERENCES:This study;FabF and FabB are annotated as catalyzing the same reaction, but both were essential in this TnSeq data.  Therefore they presumably have distinct, but likely overlapping, substrate specificity.  Therefore, in most cases the reactions are annotated as FabF or FabB since it has not been studies in S. meliloti the substrate specificies of these enzymes.  There are only two reactions where we have put just FabF just FabB, and these are based on the substrate specificitie

152. 3-oxo-cis-vaccenoyl-ACP dehydrogenase (rxnUS14)
   NADPH + H+ + 3-oxo-cis-vacc-11-enoyl-ACP ⇌ NADP + (R)-3-hydroxy-cis-vacc-11-enoyl-ACP  (cytosol)
   Genes: smc00572
   Note: PROTEIN_ASSOCIATION:FabG;KEGG_RID:R02767;PROTEIN_CLASS:1.1.1.100;SUPPORT_LEVEL:Experimental;REFERENCES:Mao et al 2016; This study

153. 3-hydroxy-cis-vaccenoyl-ACP dehydratase (rxnUS15)
   (R)-3-hydroxy-cis-vacc-11-enoyl-ACP ⇌ H2O + (2-trans-11-cis)-vaccen-2-enoyl-ACP  (cytosol)
   Genes: smc02092
   Note: PROTEIN_ASSOCIATION:FabZ;KEGG_RID:R10208;PROTEIN_CLASS:4.2.1.59;SUPPORT_LEVEL:Experimental but incomplete;REFERENCES:This study;Ony FabZ is added to the reactions for unsaturated fatty acid biosynthesis based on the work in E. coli (Heath and Rock 1996).

154. cis-vaccen-2-enoyl-ACP reductase (rxnUS16)
   NADH + H+ + (2-trans-11-cis)-vaccen-2-enoyl-ACP → NAD + cis-vaccenoyl-ACP  (cytosol)
   Genes: smc00326
   Note: PROTEIN_ASSOCIATION:FabI2;KEGG_RID:R01403;PROTEIN_CLASS:1.3.1.9;SUPPORT_LEVEL:Experimental but incomplete;REFERENCES:Cowie et al; This study;There are two fabI genes in S. meliloti, and in this TnSeq data, both appeared essential suggesting they likely have separate functions.  As fabI2 is located next to fabB and fabA, we predict that FabI2 functions as the general enzyme associated with this reaction, while FabI1 is involved in very long chain fatty acid biosynthesis.

155. (R)-3-hydroxy-butanoyl-ACP dehydratase VLCFA (rxnVLCFA4)
   (R)-3-Hydroxybutanoyl-[acyl-carrier protein] ⇌ H2O + But-2-enoyl-[acyl-carrier protein]  (cytosol)
   Genes: smc04277 or smc02092
   Note: PROTEIN_ASSOCIATION:(Smc04277 or FabZ);KEGG_RID:R10208;PROTEIN_CLASS:4.2.1.59;SUPPORT_LEVEL:Experimental but incomplete;REFERENCES:Haag et al 2011; This study;Smc04277 appears quite important for VLCA biosynthesis but is not absolutely essential.  It was suggested that this is due to some complementation by FabZ (Haag et al 2011), but has not been experimentally tested.

156. But-2-enoyl-ACP reductase VLCFA (rxnVLCFA5)
   NADH + H+ + But-2-enoyl-[acyl-carrier protein] → NAD + Butyryl-ACP  (cytosol)
   Genes: smc00005
   Note: PROTEIN_ASSOCIATION:FabI1;KEGG_RID:R01403;PROTEIN_CLASS:1.3.1.9;SUPPORT_LEVEL:Experimental but incomplete;REFERENCES:This study;There are two fabI genes in S. meliloti, and in this TnSeq data, both appeared essential suggesting they likely have separate functions.  As fabI2 is located next to fabB and fabA, we predict that FabI2 functions as the general enzyme associated with this reaction, while FabI1 is involved in very long chain fatty acid biosynthesis.

157. 3-oxohexanoyl-ACP synthase VLCFA (rxnVLCFA6)
   H+ + Butyryl-ACP + Malonyl-acyl-carrierprotein- → CO2 + 3-Oxohexanoyl-[acp] + ACP  (cytosol)
   Genes: smc04273 and smc04275
   Note: PROTEIN_ASSOCIATION:(Smc04273 and FabF2);KEGG_RID:R02768;PROTEIN_CLASS:2.3.1.179;SUPPORT_LEVEL:Experimental but incomplete;REFERENCES:Haag et al 2011; This study;Both of these proteins are expected to have the same protein function, yet both appear essential for VLCA biosynthesis.  It is therefore likely that they have different substrate affinities.  However, as this has not been studied, both proteins have been added to all reactions and an 'AND' statement used, even though it is likely that both are not required for each reaction

158. 3-oxohexanoyl-ACP dehydrogenase VLCFA (rxnVLCFA7)
   NADP + D-3-Hydroxyhexanoyl-[acp] ⇌ NADPH + H+ + 3-Oxohexanoyl-[acp]  (cytosol)
   Genes: smc04270
   Note: PROTEIN_ASSOCIATION:AdhA2;KEGG_RID:R02767;PROTEIN_CLASS:1.1.1.100;SUPPORT_LEVEL:Experimental;REFERENCES:Haag et al 2011; This study

159. (R)-3-hydroxy-hexanoyl-ACP dehydratase VLCFA (rxnVLCFA8)
   D-3-Hydroxyhexanoyl-[acp] ⇌ H2O + (2E)-Hexenoyl-[acp]  (cytosol)
   Genes: smc04277 or smc02092
   Note: PROTEIN_ASSOCIATION:(Smc04277 or FabZ);KEGG_RID:R10208;PROTEIN_CLASS:4.2.1.59;SUPPORT_LEVEL:Experimental but incomplete;REFERENCES:Haag et al 2011; This study;Smc04277 appears quite important for VLCA biosynthesis but is not absolutely essential.  It was suggested that this is due to some complementation by FabZ (Haag et al 2011), but has not been experimentally tested.

160. trans-Hex-2-enoyl-ACP reductase VLCFA (rxnVLCFA9)
   NADH + H+ + (2E)-Hexenoyl-[acp] → NAD + Hexanoyl-ACP  (cytosol)
   Genes: smc00005
   Note: PROTEIN_ASSOCIATION:FabI1;KEGG_RID:R01403;PROTEIN_CLASS:1.3.1.9;SUPPORT_LEVEL:Experimental but incomplete;REFERENCES:This study;There are two fabI genes in S. meliloti, and in this TnSeq data, both appeared essential suggesting they likely have separate functions.  As fabI2 is located next to fabB and fabA, we predict that FabI2 functions as the general enzyme associated with this reaction, while FabI1 is involved in very long chain fatty acid biosynthesis.

161. 3-oxooctanoyl-ACP synthase VLCFA (rxnVLCFA10)
   H+ + Hexanoyl-ACP + Malonyl-acyl-carrierprotein- → CO2 + 3-oxooctanoyl-acp + ACP  (cytosol)
   Genes: smc04273 and smc04275
   Note: PROTEIN_ASSOCIATION:(Smc04273 and FabF2);KEGG_RID:R02768;PROTEIN_CLASS:2.3.1.179;SUPPORT_LEVEL:Experimental but incomplete;REFERENCES:Haag et al 2011; This study;Both of these proteins are expected to have the same protein function, yet both appear essential for VLCA biosynthesis.  It is therefore likely that they have different substrate affinities.  However, as this has not been studied, both proteins have been added to all reactions and an 'AND' statement used, even though it is likely that both are not required for each reaction

162. 3-oxooctanoyl-ACP dehydrogenase VLCFA (rxnVLCFA11)
   NADP + (R)-3-Hydroxyoctanoyl-[acyl-carrier protein] ⇌ NADPH + H+ + 3-oxooctanoyl-acp  (cytosol)
   Genes: smc04270
   Note: PROTEIN_ASSOCIATION:AdhA2;KEGG_RID:R02767;PROTEIN_CLASS:1.1.1.100;SUPPORT_LEVEL:Experimental;REFERENCES:Haag et al 2011; This study

163. (R)-3-hydroxy-octanoyl-ACP dehydratase VLCFA (rxnVLCFA12)
   (R)-3-Hydroxyoctanoyl-[acyl-carrier protein] ⇌ H2O + (2E)-Octenoyl-[acp]  (cytosol)
   Genes: smc04277 or smc02092
   Note: PROTEIN_ASSOCIATION:(Smc04277 or FabZ);KEGG_RID:R10208;PROTEIN_CLASS:4.2.1.59;SUPPORT_LEVEL:Experimental but incomplete;REFERENCES:Haag et al 2011; This study;Smc04277 appears quite important for VLCA biosynthesis but is not absolutely essential.  It was suggested that this is due to some complementation by FabZ (Haag et al 2011), but has not been experimentally tested.

164. trans-Oct-2-enoyl-ACP reductase VLCFA (rxnVLCFA13)
   NADH + H+ + (2E)-Octenoyl-[acp] → NAD + Octanoyl-ACP  (cytosol)
   Genes: smc00005
   Note: PROTEIN_ASSOCIATION:FabI1;KEGG_RID:R01403;PROTEIN_CLASS:1.3.1.9;SUPPORT_LEVEL:Experimental but incomplete;REFERENCES:This study;There are two fabI genes in S. meliloti, and in this TnSeq data, both appeared essential suggesting they likely have separate functions.  As fabI2 is located next to fabB and fabA, we predict that FabI2 functions as the general enzyme associated with this reaction, while FabI1 is involved in very long chain fatty acid biosynthesis.

165. 3-oxodecanoyl-ACP synthase VLCFA (rxnVLCFA14)
   H+ + Octanoyl-ACP + Malonyl-acyl-carrierprotein- → CO2 + 3-oxodecanoyl-acp + ACP  (cytosol)
   Genes: smc04273 and smc04275
   Note: PROTEIN_ASSOCIATION:(Smc04273 and FabF2);KEGG_RID:R02768;PROTEIN_CLASS:2.3.1.179;SUPPORT_LEVEL:Experimental but incomplete;REFERENCES:Haag et al 2011; This study;Both of these proteins are expected to have the same protein function, yet both appear essential for VLCA biosynthesis.  It is therefore likely that they have different substrate affinities.  However, as this has not been studied, both proteins have been added to all reactions and an 'AND' statement used, even though it is likely that both are not required for each reaction

166. 3-oxydecanoyl-ACP dehydrogenase VLCFA (rxnVLCFA15)
   NADP + (R)-3-Hydroxydecanoyl-[acyl-carrier protein] ⇌ NADPH + H+ + 3-oxodecanoyl-acp  (cytosol)
   Genes: smc04270
   Note: PROTEIN_ASSOCIATION:AdhA2;KEGG_RID:R02767;PROTEIN_CLASS:1.1.1.100;SUPPORT_LEVEL:Experimental;REFERENCES:Haag et al 2011; This study

167. (R)-3-hydroxy-decanoyl-ACP dehydratase VLCFA (rxnVLCFA16)
   (R)-3-Hydroxydecanoyl-[acyl-carrier protein] ⇌ H2O + (2E)-Decenoyl-[acp]  (cytosol)
   Genes: smc04277 or smc02092
   Note: PROTEIN_ASSOCIATION:(Smc04277 or FabZ);KEGG_RID:R10208;PROTEIN_CLASS:4.2.1.59;SUPPORT_LEVEL:Experimental but incomplete;REFERENCES:Haag et al 2011; This study;Smc04277 appears quite important for VLCA biosynthesis but is not absolutely essential.  It was suggested that this is due to some complementation by FabZ (Haag et al 2011), but has not been experimentally tested.

168. trans-Dec-2-enoyl-ACP reductase VLCFA (rxnVLCFA17)
   NADH + H+ + (2E)-Decenoyl-[acp] → NAD + Decanoyl-ACP  (cytosol)
   Genes: smc00005
   Note: PROTEIN_ASSOCIATION:FabI1;KEGG_RID:R01403;PROTEIN_CLASS:1.3.1.9;SUPPORT_LEVEL:Experimental but incomplete;REFERENCES:This study;There are two fabI genes in S. meliloti, and in this TnSeq data, both appeared essential suggesting they likely have separate functions.  As fabI2 is located next to fabB and fabA, we predict that FabI2 functions as the general enzyme associated with this reaction, while FabI1 is involved in very long chain fatty acid biosynthesis.

169. 3-oxo-dodecanoyl-ACP synthase VLCFA (rxnVLCFA18)
   H+ + Decanoyl-ACP + Malonyl-acyl-carrierprotein- → CO2 + 3-oxododecanoyl-acp + ACP  (cytosol)
   Genes: smc04273 and smc04275
   Note: PROTEIN_ASSOCIATION:(Smc04273 and FabF2);KEGG_RID:R02768;PROTEIN_CLASS:2.3.1.179;SUPPORT_LEVEL:Experimental but incomplete;REFERENCES:Haag et al 2011; This study;Both of these proteins are expected to have the same protein function, yet both appear essential for VLCA biosynthesis.  It is therefore likely that they have different substrate affinities.  However, as this has not been studied, both proteins have been added to all reactions and an 'AND' statement used, even though it is likely that both are not required for each reaction

170. 3-oxo-dodecanoyl-ACP dehydrogenase VLCFA (rxnVLCFA19)
   NADP + D-3-Hydroxydodecanoyl-[acp] ⇌ NADPH + H+ + 3-oxododecanoyl-acp  (cytosol)
   Genes: smc04270
   Note: PROTEIN_ASSOCIATION:AdhA2;KEGG_RID:R02767;PROTEIN_CLASS:1.1.1.100;SUPPORT_LEVEL:Experimental;REFERENCES:Haag et al 2011; This study

171. (R)-3-hydroxy-dodecanoyl-ACP dehydratase VLCFA (rxnVLCFA20)
   D-3-Hydroxydodecanoyl-[acp] ⇌ H2O + (2E)-Dodecenoyl-[acp]  (cytosol)
   Genes: smc04277 or smc02092
   Note: PROTEIN_ASSOCIATION:(Smc04277 or FabZ);KEGG_RID:R10208;PROTEIN_CLASS:4.2.1.59;SUPPORT_LEVEL:Experimental but incomplete;REFERENCES:Haag et al 2011; This study;Smc04277 appears quite important for VLCA biosynthesis but is not absolutely essential.  It was suggested that this is due to some complementation by FabZ (Haag et al 2011), but has not been experimentally tested.

172. trans-Dodec-2-enoyl-ACP reductase VLCFA (rxnVLCFA21)
   NADH + H+ + (2E)-Dodecenoyl-[acp] → NAD + Dodecanoyl-ACP  (cytosol)
   Genes: smc00005
   Note: PROTEIN_ASSOCIATION:FabI1;KEGG_RID:R01403;PROTEIN_CLASS:1.3.1.9;SUPPORT_LEVEL:Experimental but incomplete;REFERENCES:This study;There are two fabI genes in S. meliloti, and in this TnSeq data, both appeared essential suggesting they likely have separate functions.  As fabI2 is located next to fabB and fabA, we predict that FabI2 functions as the general enzyme associated with this reaction, while FabI1 is involved in very long chain fatty acid biosynthesis.

173. (R)-3-hydroxy-tetradecanoyl-ACP dehydratase VLCFA (rxnVLCFA24)
   HMA ⇌ H2O + (2E)-Tetradecenoyl-[acp]  (cytosol)
   Genes: smc04277 or smc02092
   Note: PROTEIN_ASSOCIATION:(Smc04277 or FabZ);KEGG_RID:R10208;PROTEIN_CLASS:4.2.1.59;SUPPORT_LEVEL:Experimental but incomplete;REFERENCES:Haag et al 2011; This study;Smc04277 appears quite important for VLCA biosynthesis but is not absolutely essential.  It was suggested that this is due to some complementation by FabZ (Haag et al 2011), but has not been experimentally tested.

174. trans-Tetradec-2-enoyl-ACP reductase VLCFA (rxnVLCFA25)
   NADH + H+ + (2E)-Tetradecenoyl-[acp] → NAD + Myristoyl-ACP  (cytosol)
   Genes: smc00005
   Note: PROTEIN_ASSOCIATION:FabI1;KEGG_RID:R01403;PROTEIN_CLASS:1.3.1.9;SUPPORT_LEVEL:Experimental but incomplete;REFERENCES:This study;There are two fabI genes in S. meliloti, and in this TnSeq data, both appeared essential suggesting they likely have separate functions.  As fabI2 is located next to fabB and fabA, we predict that FabI2 functions as the general enzyme associated with this reaction, while FabI1 is involved in very long chain fatty acid biosynthesis.

175. 3-oxohexadecanoyl-ACP synthase VLCFA (rxnVLCFA26)
   H+ + Myristoyl-ACP + Malonyl-acyl-carrierprotein- → CO2 + 3-oxohexadecanoyl-acp + ACP  (cytosol)
   Genes: smc04273 and smc04275
   Note: PROTEIN_ASSOCIATION:(Smc04273 and FabF2);KEGG_RID:R02768;PROTEIN_CLASS:2.3.1.179;SUPPORT_LEVEL:Experimental but incomplete;REFERENCES:Haag et al 2011; This study;Both of these proteins are expected to have the same protein function, yet both appear essential for VLCA biosynthesis.  It is therefore likely that they have different substrate affinities.  However, as this has not been studied, both proteins have been added to all reactions and an 'AND' statement used, even though it is likely that both are not required for each reaction

176. 3-oxohexadecanoyl-ACP dehydrogenase VLCFA (rxnVLCFA27)
   NADP + R-3-hydroxypalmitoyl-acyl-carrierprotein- ⇌ NADPH + H+ + 3-oxohexadecanoyl-acp  (cytosol)
   Genes: smc04270
   Note: PROTEIN_ASSOCIATION:AdhA2;KEGG_RID:R02767;PROTEIN_CLASS:1.1.1.100;SUPPORT_LEVEL:Experimental;REFERENCES:Haag et al 2011; This study

177. (R)-3-hydroxy-hexadecanoyl-ACP dehydratase VLCFA (rxnVLCFA28)
   R-3-hydroxypalmitoyl-acyl-carrierprotein- ⇌ H2O + (2E)-Hexadecenoyl-[acp]  (cytosol)
   Genes: smc04277 or smc02092
   Note: PROTEIN_ASSOCIATION:(Smc04277 or FabZ);KEGG_RID:R10208;PROTEIN_CLASS:4.2.1.59;SUPPORT_LEVEL:Experimental but incomplete;REFERENCES:Haag et al 2011; This study;Smc04277 appears quite important for VLCA biosynthesis but is not absolutely essential.  It was suggested that this is due to some complementation by FabZ (Haag et al 2011), but has not been experimentally tested.

178. trans-Hexadec-2-enoyl-ACP reductase VLCFA (rxnVLCFA29)
   NADH + H+ + (2E)-Hexadecenoyl-[acp] → NAD + hexadecanoyl-acp  (cytosol)
   Genes: smc00005
   Note: PROTEIN_ASSOCIATION:FabI1;KEGG_RID:R01403;PROTEIN_CLASS:1.3.1.9;SUPPORT_LEVEL:Experimental but incomplete;REFERENCES:This study;There are two fabI genes in S. meliloti, and in this TnSeq data, both appeared essential suggesting they likely have separate functions.  As fabI2 is located next to fabB and fabA, we predict that FabI2 functions as the general enzyme associated with this reaction, while FabI1 is involved in very long chain fatty acid biosynthesis.

179. 3-oxooctadecanoyl-ACP synthase VLCFA (rxnVLCFA30)
   H+ + hexadecanoyl-acp + Malonyl-acyl-carrierprotein- → CO2 + ACP + 3-Oxooctodecanoyl-ACP  (cytosol)
   Genes: smc04273 and smc04275
   Note: PROTEIN_ASSOCIATION:(Smc04273 and FabF2);KEGG_RID:R02768;PROTEIN_CLASS:2.3.1.179;SUPPORT_LEVEL:Experimental but incomplete;REFERENCES:Haag et al 2011; This study;Both of these proteins are expected to have the same protein function, yet both appear essential for VLCA biosynthesis.  It is therefore likely that they have different substrate affinities.  However, as this has not been studied, both proteins have been added to all reactions and an 'AND' statement used, even though it is likely that both are not required for each reaction

180. 3-oxooctadecanoyl-ACP dehydrogenase VLCFA (rxnVLCFA31)
   NADPH + H+ + 3-Oxooctodecanoyl-ACP ⇌ NADP + 3-Hydroxyoctodecanoyl-ACP  (cytosol)
   Genes: smc04270
   Note: PROTEIN_ASSOCIATION:AdhA2;KEGG_RID:R02767;PROTEIN_CLASS:1.1.1.100;SUPPORT_LEVEL:Experimental;REFERENCES:Haag et al 2011; This study